One subsystem of Bifidobacterium longum longum CCUG 52486 (cgj-tang/MAMBO_MCMC_run), a genome-scale metabolic model of Bifidobacterium longum: 45 reactions and 37 genes.
The model file names no subsystems; reactions are grouped by the subsystem or pathway that their identifiers have in BiGG, VMH, KEGG or MetaCyc, so a group may be only a fragment of its pathway.

reaction | equation | compartment | EC | gene rule | PMID
acyl-carrier protein synthase | apoprotein + Coenzyme A -> acyl carrier protein + proton + adenosine 3',5'-bismonophosphate(4-) | cytosol | 2.7.8.7 | - | -
4-amino-4-deoxychorismate synthase | chorismate + L-glutamine -> 4-amino-4-deoxychorismate + L-glutamate(1-) | cytosol | 2.6.1.85 | 0000000.0.peg.582 [g29] | -
dihydrofolate synthase | ATP + Dihydropteroate + L-glutamate(1-) -> ADP + 7,8-Dihydrofolate + proton + hydrogenphosphate | cytosol | 6.3.2.12 | 0000000.0.peg.1390 [g146] | -
dihydrofolate reductase | 7,8-Dihydrofolate + proton + Nicotinamide adenine dinucleotide phosphate - reduced <-> Nicotinamide adenine dinucleotide phosphate + 5,6,7,8-Tetrahydrofolate | cytosol | 1.5.1.3 | 0000000.0.peg.1202 [g145] | -
Glutamyl-tRNA synthetase | ATP + L-glutamate(1-) + tRNA (Glu) -> AMP + L-Glutamyl-tRNA(Glu) + Diphosphate | cytosol | 6.1.1.17 | 0000000.0.peg.464 [g230] | -
O-Phospho-4-hydroxy-L-threonine:2-oxoglutarate aminotransferase | L-glutamate(1-) + 2-Oxo-3-hydroxy-4-phosphobutanoate <-> 2-Oxoglutarate + O-Phospho-4-hydroxy-L-threonine | cytosol | 2.6.1.52 | 0000000.0.peg.1195 [g321] | -
4-Hydroxy-L-threonine synthase | Water + O-Phospho-4-hydroxy-L-threonine -> 4-Hydroxy-L-threonine + hydrogenphosphate | cytosol | 4.2.3.1 | 0000000.0.peg.17 [g6] | -
4-amino-2-methyl-5-phosphomethylpyrimidine synthetase | 5-amino-1-(5-phospho-D-ribosyl)imidazole + Water + Nicotinamide adenine dinucleotide -> 4-Amino-2-methyl-5-phosphomethylpyrimidine + 2 Formate + 3 proton + Nicotinamide adenine dinucleotide - reduced | cytosol | - | 537937.5.peg.2068 [g65] | -
phosphomethylpyrimidine kinase | 4-Amino-2-methyl-5-phosphomethylpyrimidine + ATP -> 2-Methyl-4-amino-5-hydroxymethylpyrimidine diphosphate + ADP | cytosol | 2.7.4.7 | 0000000.0.peg.2066 [g246] | -
thiamine-phosphate diphosphorylase | 2-Methyl-4-amino-5-hydroxymethylpyrimidine diphosphate + 4-Methyl-5-(2-phosphoethyl)-thiazole + proton -> Diphosphate + Thiamin monophosphate | cytosol | 2.5.1.3 | 0000000.0.peg.2068 [g46] | -
5-amino-6-(5-phosphoribosylamino)uracil reductase | 5-Amino-6-(5-phosphoribosylamino)uracil + proton + Nicotinamide adenine dinucleotide phosphate - reduced -> 5-Amino-6-(5-phosphoribitylamino)uracil + Nicotinamide adenine dinucleotide phosphate | cytosol | 1.1.1.193 | 0000000.0.peg.1234 [g69] | -
L-aspartate oxidase | L-aspartate(1-) + Fumarate -> proton + Iminoaspartate + Succinate | cytosol | 1.4.3.16 | - | -
quinolinate synthase | Dihydroxyacetone phosphate + Iminoaspartate -> 2 Water + hydrogenphosphate + quinolinate(2-) | cytosol | 4.1.99.- | 0000000.0.peg.1414 [g377] | -
nicotinate-nucleotide diphosphorylase (carboxylating) | 2 proton + 5-Phospho-alpha-D-ribose 1-diphosphate + quinolinate(2-) -> carbon dioxide + Nicotinate D-ribonucleotide + Diphosphate | cytosol | 2.4.2.19 | 0000000.0.peg.1416 [g313] | -
L-aspartate oxidase | L-aspartate(1-) + O2 -> Hydrogen peroxide + proton + Iminoaspartate | cytosol | 1.4.3.16 | 0000000.0.peg.1415 [g93] | -
coproporphyrinogen oxidase (O2 required) | Coproporphyrinogen III + 2 proton + O2 -> 2 carbon dioxide + 2 Water + Protoporphyrinogen IX | cytosol | 1.3.3.3 | 0000000.0.peg.1116 [g126] | -
1,4-dihydroxy-2-naphthoate octaprenyltransferase | 1,4-Dihydroxy-2-naphthoate + proton + all-trans-Octaprenyl diphosphate -> 2-Demethylmenaquinol 8 + carbon dioxide + Diphosphate | cytosol | 2.5.1.74 | 0000000.0.peg.1190 [g147] | -
dephospho-CoA kinase | ATP + Dephospho-CoA -> ADP + Coenzyme A + proton | cytosol | 2.7.1.24 | 0000000.0.peg.771 [g162] | -
1-deoxy-D-xylulose 5-phosphate synthase | Glyceraldehyde 3-phosphate + proton + pyruvate -> carbon dioxide + 1-deoxy-D-xylulose 5-phosphate | cytosol | 4.1.3.37 | 0000000.0.peg.119 [g169] | -
thiazole phosphate synthesis | ATP + L-cysteine + 1-deoxy-D-xylulose 5-phosphate + L-tyrosine -> 4-Hydroxy-benzyl alcohol + 4-Methyl-5-(2-phosphoethyl)-thiazole + L-alanine + AMP + carbon dioxide + Water + proton + Diphosphate | cytosol | - | 0000000.0.peg.1417 [g417] and 0000000.0.peg.37 [g418] and 0000000.0.peg.38 [g419] and 0000000.0.peg.39 [g420] | -
Erythrose 4-phosphate dehydrogenase | D-Erythrose 4-phosphate + Water + Nicotinamide adenine dinucleotide <-> 4-Phospho-D-erythronate + 2 proton + Nicotinamide adenine dinucleotide - reduced | cytosol | 1.2.1.72 | 0000000.0.peg.1400 [g170] | -
GTP cyclohydrolase I | GTP + Water -> 7,8-dihydroneopterin 3'-triphosphate(4-) + Formate + proton | cytosol | 3.5.4.16 | 0000000.0.peg.1219 [g237] | -
GTP diphosphokinase | ATP + GTP -> AMP + Guanosine 3-diphosphate 5-triphosphate + proton | cytosol | 2.7.6.5 | 0000000.0.peg.1477 [g238] | -
hydroxyethylthiazole kinase | 4-Methyl-5-(2-hydroxyethyl)-thiazole + ATP -> 4-Methyl-5-(2-phosphoethyl)-thiazole + ADP + proton | cytosol | 2.7.1.50 | 0000000.0.peg.2069 [g242] | -
hydroxymethylpyrimidine kinase (ATP) | 4-Amino-5-hydroxymethyl-2-methylpyrimidine + ATP -> 4-Amino-2-methyl-5-phosphomethylpyrimidine + ADP + proton | cytosol | 2.7.1.49 | 0000000.0.peg.2066 [g246] | -
2-C-methyl-D-erythritol 4-phosphate cytidylyltransferase | 2-C-methyl-D-erythritol 4-phosphate + CTP + proton -> 4-(cytidine 5-diphospho)-2-C-methyl-D-erythritol + Diphosphate | cytosol | 2.7.7.60 | 0000000.0.peg.321 [g293] | -
4-(cytidine 5-diphospho)-2-C-methyl-D-erythritol kinase | 4-(cytidine 5-diphospho)-2-C-methyl-D-erythritol + ATP -> 2-phospho-4-(cytidine 5-diphospho)-2-C-methyl-D-erythritol + ADP + proton | cytosol | 2.7.1.148 | 0000000.0.peg.650 [g121] | -
2-C-methyl-D-erythritol 2,4-cyclodiphosphate synthase | 2-phospho-4-(cytidine 5-diphospho)-2-C-methyl-D-erythritol -> 2-C-methyl-D-erythritol 2,4-cyclodiphosphate + CMP | cytosol | 4.6.1.12 | 0000000.0.peg.765 [g292] | -
2C-methyl-D-erythritol 2,4 cyclodiphosphate dehydratase | 2-C-methyl-D-erythritol 2,4-cyclodiphosphate + Nicotinamide adenine dinucleotide - reduced -> 1-hydroxy-2-methyl-2-(E)-butenyl 4-diphosphate + Water + Nicotinamide adenine dinucleotide | cytosol | 1.17.7.1 | 0000000.0.peg.2051 [g291] | -
1-hydroxy-2-methyl-2-(E)-butenyl 4-diphosphate reductase (dmpp) | 1-hydroxy-2-methyl-2-(E)-butenyl 4-diphosphate + proton + Nicotinamide adenine dinucleotide - reduced -> Dimethylallyl diphosphate + Water + Nicotinamide adenine dinucleotide | cytosol | 1.17.1.2 | 0000000.0.peg.1398 [g161] | -
dimethylallyltranstransferase | Dimethylallyl diphosphate + Isopentenyl diphosphate -> Geranyl diphosphate + Diphosphate | cytosol | 2.5.1.1 | - | -
geranyltranstransferase | Geranyl diphosphate + Isopentenyl diphosphate -> Farnesyl diphosphate + Diphosphate | cytosol | 2.5.1.10 | - | -
Undecaprenyl diphosphate synthase | Farnesyl diphosphate + 8 Isopentenyl diphosphate -> 8 Diphosphate + Undecaprenyl diphosphate | cytosol | 2.5.1.31 | - | -
1-hydroxy-2-methyl-2-(E)-butenyl 4-diphosphate reductase (ipdp) | 1-hydroxy-2-methyl-2-(E)-butenyl 4-diphosphate + proton + Nicotinamide adenine dinucleotide - reduced -> Water + Isopentenyl diphosphate + Nicotinamide adenine dinucleotide | cytosol | 1.17.1.2 | 0000000.0.peg.1398 [g161] | -
NAD kinase | ATP + Nicotinamide adenine dinucleotide -> ADP + proton + Nicotinamide adenine dinucleotide phosphate | cytosol | 2.7.1.23 | 0000000.0.peg.25 [g304] | -
NAD synthase (nh3) | ATP + Deamino-NAD+ + Ammonium -> AMP + proton + Nicotinamide adenine dinucleotide + Diphosphate | cytosol | 6.3.1.5 | 0000000.0.peg.999 [g305] | -
nicotinamidase | Water + Nicotinamide -> Nicotinate + Ammonium | cytosol | 3.5.1.19 | 0000000.0.peg.1062 [g311] | -
pantothenate kinase | ATP + (R)-Pantothenate -> D-4'-Phosphopantothenate + ADP + proton | cytosol | 2.7.1.33 | 0000000.0.peg.151 [g353] | -
phosphopantothenoylcysteine decarboxylase | N-((R)-4-Phosphopantothenoyl)-L-cysteine + proton -> carbon dioxide + Pantetheine 4'-phosphate | cytosol | 4.1.1.36 | - | -
pyridoxamine kinase | ATP + Pyridoxamine -> ADP + proton + Pyridoxamine 5'-phosphate | cytosol | 4.2.3.12 | 0000000.0.peg.1019 [g375] | -
pyridoxal kinase | ATP + Pyridoxal -> ADP + proton + Pyridoxal 5'-phosphate | cytosol | 1.4.3.6 | 0000000.0.peg.1019 [g375] | -
pyridoxine kinase | ATP + Pyridoxine -> ADP + proton + Pyridoxine 5'-phosphate | cytosol | 3.4.2.1 | 0000000.0.peg.1019 [g375] | -
riboflavin kinase | ATP + Riboflavin -> ADP + FMN + proton | cytosol | 2.7.1.26 | 0000000.0.peg.1155 [g188] | -
FMN adenylyltransferase | ATP + FMN + proton -> Flavin adenine dinucleotide oxidized + Diphosphate | cytosol | 2.7.7.2 | 0000000.0.peg.1155 [g188] | -
FMN reductase | FMN + proton + Nicotinamide adenine dinucleotide phosphate - reduced -> Reduced FMN + Nicotinamide adenine dinucleotide phosphate | cytosol | 1.5.1.29 | 0000000.0.peg.1747 [g189] | -

Subsystem: Cofactor and Prosthetic Group Biosynthesis